Pseudomonas_aeruginosa_BLD15_1_SEED_model (liaochen1988/Source_code_for_Pseudomonas_Metabolomics_Paper): Transport
Organism: Pseudomonas aeruginosa
105 reactions and 140 genes.
The model file names no subsystems; reactions are grouped by the subsystem or pathway that their identifiers have in BiGG, VMH, KEGG or MetaCyc, so a group may be only a fragment of its pathway.

reaction | equation | compartment | EC | gene rule | PMID
rxn05561_c0: Transport of dicarboxylates extracellular | H+ [extracellular_0] + Fumarate [extracellular_0] <-> H+ [cytosol_0] + Fumarate [cytosol_0] | several | 2.A.56.-.- | (fig|287.6641.peg.4890 or fig|287.6641.peg.6171) or fig|287.6641.peg.132 | -
rxn05667_c0: Urea transport via facilitate diffusion | Urea [extracellular_0] <-> Urea [cytosol_0] | several | - | fig|287.6641.peg.4255 or fig|287.6641.peg.1739 | -
rxn10118_c0: hydrogenase (ubiquinone-8: 2 protons) | 2 H+ [cytosol_0] + H2 [cytosol_0] + Ubiquinone-8 [cytosol_0] -> 2 H+ [extracellular_0] + Ubiquinol-8 [cytosol_0] | several | 1.18.99.1 | unknown genes and fig|287.6641.peg.1115 and unknown gene | -
rxn05654_c0: Transport of succinate extracellular | Succinate [extracellular_0] + H+ [extracellular_0] <-> Succinate [cytosol_0] + H+ [cytosol_0] | several | 2.A.56.-.- | (fig|287.6641.peg.4890 or fig|287.6641.peg.6171) or fig|287.6641.peg.132 | -
rxn05614_c0: L-methionine R-oxide transport via ABC system | H2O [cytosol_0] + ATP [cytosol_0] + L-methionine R-oxide [extracellular_0] -> ADP [cytosol_0] + Phosphate [cytosol_0] + H+ [cytosol_0] + L-methionine R-oxide [cytosol_0] | several | - | (fig|287.6641.peg.3204 or fig|287.6641.peg.6554) and (fig|287.6641.peg.3206 or fig|287.6641.peg.6555 or fig|287.6641.peg.1113) and unknown gene | -
rxn10344_c0: Lead (Pb+2) ABC transporter | H2O [cytosol_0] + ATP [cytosol_0] + Pb [cytosol_0] -> ADP [cytosol_0] + Phosphate [cytosol_0] + H+ [cytosol_0] + Pb [extracellular_0] | several | - | fig|287.6641.peg.1126 or fig|287.6641.peg.2362 or fig|287.6641.peg.2391 or fig|287.6641.peg.1402 or fig|287.6641.peg.2370 | -
rxn05582_c0: glycine transport in/out via proton symport | Glycine [extracellular_0] + H+ [extracellular_0] <-> Glycine [cytosol_0] + H+ [cytosol_0] | several | 2.A.3.1.- | fig|287.6641.peg.243 | -
rxn11268_c0: phosphate ABC transporter permease protein | PPi [cytosol_0] + H+ [cytosol_0] -> PPi [extracellular_0] + H+ [extracellular_0] | several | - | fig|287.6641.peg.6215 or (fig|287.6641.peg.5168 or fig|287.6641.peg.515) | -
rxn05647_c0: salicin transport via PEP:Pyr PTS | Phosphoenolpyruvate [cytosol_0] + Salicin [extracellular_0] <-> Pyruvate [cytosol_0] + Salicin-6P [cytosol_0] | several | - | unknown gene and (fig|287.6641.peg.1328 or fig|287.6641.peg.1537) and unknown genes | -
rxn05569_c0: D-glucosamine transport via PEP:Pyr PTS | Phosphoenolpyruvate [cytosol_0] + GLUM [extracellular_0] <-> Pyruvate [cytosol_0] + D-Glucosamine phosphate [cytosol_0] | several | - | (fig|287.6641.peg.1328 or fig|287.6641.peg.1537) and unknown gene | -
rxn05560_c0: D-fructose transport via PEP:Pyr PTS | Phosphoenolpyruvate [cytosol_0] + D-Fructose [extracellular_0] <-> Pyruvate [cytosol_0] + D-fructose-1-phosphate [cytosol_0] | several | - | unknown gene and fig|287.6641.peg.1539 and fig|287.6641.peg.1537 and (fig|287.6641.peg.1537 or fig|287.6641.peg.1328) and fig|287.6641.peg.1539 | -
rxn05617_c0: mannitol transport via PEP:Pyr PTS | Phosphoenolpyruvate [cytosol_0] + D-Mannitol [extracellular_0] <-> Pyruvate [cytosol_0] + D-mannitol-1-phosphate [cytosol_0] | several | - | unknown genes and (fig|287.6641.peg.1537 or fig|287.6641.peg.1328) and unknown gene | -
rxn05607_c0: maltose transport via PEP:Pyr PTS | Phosphoenolpyruvate [cytosol_0] + Maltose [extracellular_0] <-> Pyruvate [cytosol_0] + maltose-6-phosphate [cytosol_0] | several | - | unknown genes and (fig|287.6641.peg.1328 or fig|287.6641.peg.1537) | -
rxn05655_c0: sucrose transport via PEP:Pyr PTS | Phosphoenolpyruvate [cytosol_0] + Sucrose [extracellular_0] <-> Pyruvate [cytosol_0] + 6-Phosphosucrose [cytosol_0] | several | - | unknown genes and (fig|287.6641.peg.1328 or fig|287.6641.peg.1537) | -
rxn05567_c0: Galactitol transport via PEP:Pyr PTS | Phosphoenolpyruvate [cytosol_0] + Dulcose [extracellular_0] <-> Pyruvate [cytosol_0] + Galactitol 1-phosphate [cytosol_0] | several | - | unknown genes and (fig|287.6641.peg.1328 or fig|287.6641.peg.1537) | -
rxn05485_c0: N-Acetyl-D-glucosamine transport via PEP:Pyr PTS | Phosphoenolpyruvate [cytosol_0] + N-Acetyl-D-glucosamine [extracellular_0] <-> Pyruvate [cytosol_0] + N-Acetyl-D-glucosamine 6-phosphate [cytosol_0] | several | - | unknown gene and fig|287.6641.peg.1327 and fig|287.6641.peg.1327 and (fig|287.6641.peg.1537 or fig|287.6641.peg.1328) | -
rxn05501_c0: arbutin transport via PEP:Pyr PTS | Phosphoenolpyruvate [cytosol_0] + Ursin [extracellular_0] <-> Pyruvate [cytosol_0] + Arbutin-6P [cytosol_0] | several | - | (fig|287.6641.peg.1328 or fig|287.6641.peg.1537) and unknown genes | -
rxn10184_c0: D-sorbitol transport via PEP:Pyr PTS | Phosphoenolpyruvate [cytosol_0] + Sorbitol [extracellular_0] <-> Pyruvate [cytosol_0] + Sorbitol 6-phosphate [cytosol_0] | several | - | unknown genes and (fig|287.6641.peg.1537 or fig|287.6641.peg.1328) | -
rxn05610_c0: D-mannose transport via PEP:Pyr PTS | Phosphoenolpyruvate [cytosol_0] + D-Mannose [extracellular_0] <-> Pyruvate [cytosol_0] + D-mannose-6-phosphate [cytosol_0] | several | - | (fig|287.6641.peg.1328 or fig|287.6641.peg.1537) and unknown genes | -
rxn05226_c0: D glucose transport via PEP Pyr PTS | D-Glucose [extracellular_0] + Phosphoenolpyruvate [cytosol_0] <-> Pyruvate [cytosol_0] + D-glucose-6-phosphate [cytosol_0] | several | - | (fig|287.6641.peg.1328 or fig|287.6641.peg.1537) and unknown genes | -
rxn02005_c0: trehalose transport via PEP:Pyr PTS | Phosphoenolpyruvate [cytosol_0] + TRHL [extracellular_0] <-> Pyruvate [cytosol_0] + Trehalose 6-phosphate [cytosol_0] | several | - | (fig|287.6641.peg.1537 or fig|287.6641.peg.1328) and unknown genes | -
rxn05516_c0: Cadmium translocating P type ATPase | H2O [cytosol_0] + ATP [cytosol_0] + Cd2+ [cytosol_0] -> ADP [cytosol_0] + Phosphate [cytosol_0] + H+ [cytosol_0] + Cd2+ [extracellular_0] | several | 3.6.3.3, 3.6.3.46, 3.A.3.-.- | fig|287.6641.peg.1402 or fig|287.6641.peg.2370 or fig|287.6641.peg.1126 or fig|287.6641.peg.2362 or fig|287.6641.peg.2391 | -
rxn10147_c0: Cob(1)alamin transport via ABC system | H2O [cytosol_0] + ATP [cytosol_0] + Cbl [extracellular_0] -> ADP [cytosol_0] + Phosphate [cytosol_0] + H+ [cytosol_0] + Cbl [cytosol_0] | several | 3.6.3.33 | unknown genes and (fig|287.6641.peg.498 or fig|287.6641.peg.4486) | -
rxn05319_c0: H2Ot5 | H2O [cytosol_0] -> H2O [extracellular_0] | several | - | unknown gene | -
rxn05298_c0: Naglutamate symport | L-Glutamate [extracellular_0] + Na+ [extracellular_0] <-> L-Glutamate [cytosol_0] + Na+ [cytosol_0] | several | - | fig|287.6641.peg.1941 | -
rxn10116_c0: Glucose dehydrogenase (ubiquinone-8 as acceptor) | H2O [cytosol_0] + D-Glucose [cytosol_0] + Ubiquinone-8 [extracellular_0] -> H+ [cytosol_0] + GLCN [cytosol_0] + Ubiquinol-8 [extracellular_0] | several | - | fig|287.6641.peg.4652 or fig|287.6641.peg.3268 | -
rxn05578_c0: glycerol-3-phosphate transport in via proton symport | H+ [extracellular_0] + Glycerol-3-phosphate [extracellular_0] <-> H+ [cytosol_0] + Glycerol-3-phosphate [cytosol_0] | several | - | fig|287.6641.peg.6244 or fig|287.6641.peg.4177 | -
rxn10125_c0: NAD(P) transhydrogenase | NADH [cytosol_0] + NADP [cytosol_0] + 2 H+ [extracellular_0] <-> NAD [cytosol_0] + NADPH [cytosol_0] + 2 H+ [cytosol_0] | several | 1.6.1.1 | (unknown gene and fig|287.6641.peg.216) or fig|287.6641.peg.2168 | -
rxn12405_c0: transport of (r)-3-hydroxybutanoate [extraorganism-cytosol](passive) | (R)-3-Hydroxybutanoate [extracellular_0] <-> (R)-3-Hydroxybutanoate [cytosol_0] | several | - | fig|287.6641.peg.3620 | -
rxn05466_c0: Ammonia transport via diffusion | NH3 [extracellular_0] <-> NH3 [cytosol_0] | several | - | fig|287.6641.peg.2119 or fig|287.6641.peg.6301 | -
rxn10131_c0: arginine/ornithine antiporter | L-Arginine [extracellular_0] + Ornithine [cytosol_0] <-> L-Arginine [cytosol_0] + Ornithine [extracellular_0] | several | - | fig|287.6641.peg.6175 | -
rxn05303_c0: ARGt2 | L-Arginine [extracellular_0] + H+ [extracellular_0] <-> L-Arginine [cytosol_0] + H+ [cytosol_0] | several | - | fig|287.6641.peg.5907 | -
rxn05585_c0: hexanesulfonate transport via ABC system | H2O [cytosol_0] + ATP [cytosol_0] + hexanesulfonate [extracellular_0] -> ADP [cytosol_0] + Phosphate [cytosol_0] + H+ [cytosol_0] + hexanesulfonate [cytosol_0] | several | - | (fig|287.6641.peg.201 or fig|287.6641.peg.1651) and (fig|287.6641.peg.2760 or fig|287.6641.peg.203 or fig|287.6641.peg.2759 or fig|287.6641.peg.2756) and unknown gene | -
rxn12432_c0: transport of malonate [extraorganism-cytosol](secondary symport) | Malonate [extracellular_0] + Na+ [extracellular_0] <-> Malonate [cytosol_0] + Na+ [cytosol_0] | several | - | fig|287.6641.peg.236 and fig|287.6641.peg.237 | -
rxn10181_c0: NMN permease | Nicotinamide ribonucleotide [extracellular_0] <-> Nicotinamide ribonucleotide [cytosol_0] | several | - | fig|287.6641.peg.3669 | -
rxn05564_c0: Proline specific permease | H+ [extracellular_0] + GABA [extracellular_0] <-> H+ [cytosol_0] + GABA [cytosol_0] | several | - | fig|287.6641.peg.143 | -
rxn05219_c0: nonpolar amino acid transporting ATPase | H2O [cytosol_0] + ATP [cytosol_0] + L-Methionine [extracellular_0] -> ADP [cytosol_0] + Phosphate [cytosol_0] + L-Methionine [cytosol_0] + H+ [cytosol_0] | several | 3.6.3.22 | (fig|287.6641.peg.3204 or fig|287.6641.peg.6554) and (fig|287.6641.peg.1113 or fig|287.6641.peg.6555 or fig|287.6641.peg.3206) and unknown gene | -
rxn10113_c0: cytochrome oxidase bo3 (ubiquinol-8: 2.5 protons) | 0.5 O2 [cytosol_0] + 2.5 H+ [cytosol_0] + Ubiquinol-8 [cytosol_0] -> H2O [cytosol_0] + 2.5 H+ [extracellular_0] + Ubiquinone-8 [cytosol_0] | several | - | fig|287.6641.peg.4438 or fig|287.6641.peg.4436 or fig|287.6641.peg.4435 or fig|287.6641.peg.4437 or (fig|287.6641.peg.1115 and fig|287.6641.peg.1116) or (fig|287.6641.peg.4162 and unknown genes and fig|287.6641.peg.5312 and unknown genes | -
rxn05150_c0: zinc transport via ABC system | H2O [cytosol_0] + ATP [cytosol_0] + Zn2+ [extracellular_0] -> ADP [cytosol_0] + Phosphate [cytosol_0] + Zn2+ [cytosol_0] + H+ [cytosol_0] | several | 3.A.1.15.-, 7.2.2.s | unknown genes and fig|287.6641.peg.6550 | -
rxn10162_c0: Hexadecanoate transport via proton symport | H+ [extracellular_0] + Palmitate [extracellular_0] <-> H+ [cytosol_0] + Palmitate [cytosol_0] | several | - | fig|287.6641.peg.5478 or fig|287.6641.peg.4469 or fig|287.6641.peg.3973 | -
rxn05164_c0: ATP phosphohydrolase polar amino acid importing | H2O [cytosol_0] + ATP [cytosol_0] + L-Histidine [extracellular_0] -> ADP [cytosol_0] + Phosphate [cytosol_0] + H+ [cytosol_0] + L-Histidine [cytosol_0] | several | 3.6.3.21 | fig|287.6641.peg.2242 or fig|287.6641.peg.2240 or fig|287.6641.peg.2241 | -
rxn05552_c0: ethanesulfonate transport via ABC system | H2O [cytosol_0] + ATP [cytosol_0] + ethanesulfonate [extracellular_0] -> ADP [cytosol_0] + Phosphate [cytosol_0] + H+ [cytosol_0] + ethanesulfonate [cytosol_0] | several | - | unknown gene and (fig|287.6641.peg.201 or fig|287.6641.peg.1651) and (fig|287.6641.peg.203 or fig|287.6641.peg.2759 or fig|287.6641.peg.2756 or fig|287.6641.peg.2760) | -
rxn05172_c0: ATP phosphohydrolase taurine importing | H2O [cytosol_0] + ATP [cytosol_0] + Taurine [extracellular_0] -> ADP [cytosol_0] + Phosphate [cytosol_0] + H+ [cytosol_0] + Taurine [cytosol_0] | several | 3.6.3.36, 3.A.1.17.- | unknown gene and (fig|287.6641.peg.2760 or fig|287.6641.peg.2756 or fig|287.6641.peg.2759 or fig|287.6641.peg.203) and (fig|287.6641.peg.1651 or fig|287.6641.peg.201) | -
rxn05649_c0: D serine transport via proton symport | H+ [extracellular_0] + D-Serine [extracellular_0] <-> H+ [cytosol_0] + D-Serine [cytosol_0] | several | 2.A.3.1.- | fig|287.6641.peg.243 | -
rxn05175_c0: spermidine transport via ABC system | H2O [cytosol_0] + ATP [cytosol_0] + Spermidine [extracellular_0] -> ADP [cytosol_0] + Phosphate [cytosol_0] + H+ [cytosol_0] + Spermidine [cytosol_0] | several | 3.6.3.31 | unknown genes and fig|287.6641.peg.348 and unknown gene and fig|287.6641.peg.349 and fig|287.6641.peg.350 | -
rxn05307_c0: SERt2 | L-Serine [extracellular_0] + H+ [extracellular_0] <-> L-Serine [cytosol_0] + H+ [cytosol_0] | several | 2.A.42.-.- | fig|287.6641.peg.243 | -
rxn05183_c0: D methionine transport via ABC system | H2O [cytosol_0] + ATP [cytosol_0] + D-Methionine [extracellular_0] -> ADP [cytosol_0] + Phosphate [cytosol_0] + H+ [cytosol_0] + D-Methionine [cytosol_0] | several | 7.4.2.j | unknown gene and (fig|287.6641.peg.1113 or fig|287.6641.peg.6555 or fig|287.6641.peg.3206) and (fig|287.6641.peg.3204 or fig|287.6641.peg.6554) | -
rxn10114_c0: formate dehydrogenase (quinone-8: 2 protons) | Formate [cytosol_0] + 3 H+ [cytosol_0] + Ubiquinone-8 [cytosol_0] -> CO2 [cytosol_0] + 2 H+ [extracellular_0] + Ubiquinol-8 [cytosol_0] | several | 1.2.2.1 | fig|287.6641.peg.5727 and fig|287.6641.peg.5726 and unknown genes and fig|287.6641.peg.5728 and unknown gene | -
rxn05496_c0: L-alanine transport in via proton symport | L-Alanine [extracellular_0] + H+ [extracellular_0] <-> L-Alanine [cytosol_0] + H+ [cytosol_0] | several | - | fig|287.6641.peg.3309 or fig|287.6641.peg.3308 | -
rxn05163_c0: putrescine transport via ABC system | H2O [cytosol_0] + ATP [cytosol_0] + Putrescine [extracellular_0] -> ADP [cytosol_0] + Phosphate [cytosol_0] + H+ [cytosol_0] + Putrescine [cytosol_0] | several | 3.6.3.31 | unknown genes and fig|287.6641.peg.348 and fig|287.6641.peg.349 and fig|287.6641.peg.350 and unknown genes | -
rxn05202_c0: Xanthine ion-coupled transport | H+ [extracellular_0] + XAN [extracellular_0] <-> H+ [cytosol_0] + XAN [cytosol_0] | several | 2.A.40.-.- | fig|287.6641.peg.182 | -
rxn10122_c0: NADH dehydrogenase (ubiquinone-8 & 3.5 protons) | NADH [cytosol_0] + 4.5 H+ [cytosol_0] + Ubiquinone-8 [cytosol_0] <-> NAD [cytosol_0] + 3.5 H+ [extracellular_0] + Ubiquinol-8 [cytosol_0] | several | 1.6.5.3 | fig|287.6641.peg.2716 and fig|287.6641.peg.2706 and fig|287.6641.peg.2711 and (fig|287.6641.peg.2714 or fig|287.6641.peg.2713) and fig|287.6641.peg.2705 and fig|287.6641.peg.2712 and fig|287.6641.peg.2707 and fig|287.6641.peg.2710 and fig|287.6641.peg.2709 and (fig|287.6641.peg.2718 or fig|287.6641.peg.3748) and fig|287.6641.peg.2716 and fig|287.6641.peg.2717 and fig|287.6641.peg.2715 and fig|287.6641.peg.2708 | -
rxn05682_c0: allantoin transport in via proton symport | H+ [extracellular_0] + Allantoin [extracellular_0] <-> H+ [cytosol_0] + Allantoin [cytosol_0] | several | - | fig|287.6641.peg.509 | -
rxn05494_c0: D alanine transport via proton symport | H+ [extracellular_0] + D-Alanine [extracellular_0] <-> H+ [cytosol_0] + D-Alanine [cytosol_0] | several | 2.A.3.1.- | fig|287.6641.peg.243 or (fig|287.6641.peg.3308 or fig|287.6641.peg.3309) or (fig|287.6641.peg.243 and unknown gene) | -
rxn05527_c0: cytosine transport in via proton symport | H+ [extracellular_0] + Cytosine [extracellular_0] <-> H+ [cytosol_0] + Cytosine [cytosol_0] | several | - | (fig|287.6641.peg.502 and unknown gene) or fig|287.6641.peg.509 | -
rxn10168_c0: K importing ATPase | H2O [cytosol_0] + ATP [cytosol_0] + K+ [extracellular_0] -> ADP [cytosol_0] + Phosphate [cytosol_0] + H+ [cytosol_0] + K+ [cytosol_0] | several | 3.6.3.10, 3.6.3.12, 7.2.2.d | fig|287.6641.peg.4109 or fig|287.6641.peg.4110 or fig|287.6641.peg.4108 | -
rxn09657_c0: Thiamine transporter | H+ [extracellular_0] + Thiamin [extracellular_0] <-> H+ [cytosol_0] + Thiamin [cytosol_0] | several | - | fig|287.6641.peg.509 | -
rxn05602_c0: L-lactate reversible transport via proton symport | H+ [extracellular_0] + L-Lactate [extracellular_0] <-> H+ [cytosol_0] + L-Lactate [cytosol_0] | several | - | fig|287.6641.peg.5685 | -
rxn05594_c0: Isethionate transport via ABC system | H2O [cytosol_0] + ATP [cytosol_0] + Isethionate [extracellular_0] -> ADP [cytosol_0] + Phosphate [cytosol_0] + H+ [cytosol_0] + Isethionate [cytosol_0] | several | - | (fig|287.6641.peg.201 or fig|287.6641.peg.1651) and (fig|287.6641.peg.2760 or fig|287.6641.peg.203 or fig|287.6641.peg.2759 or fig|287.6641.peg.2756) and unknown gene | -
rxn05512_c0: butanesulfonate transport via ABC system | H2O [cytosol_0] + ATP [cytosol_0] + butanesulfonate [extracellular_0] -> ADP [cytosol_0] + Phosphate [cytosol_0] + H+ [cytosol_0] + butanesulfonate [cytosol_0] | several | - | unknown gene and (fig|287.6641.peg.2760 or fig|287.6641.peg.2756 or fig|287.6641.peg.2759 or fig|287.6641.peg.203) and (fig|287.6641.peg.201 or fig|287.6641.peg.1651) | -
rxn05312_c0: Inorganic phosphate transporter | Phosphate [cytosol_0] + H+ [cytosol_0] -> Phosphate [extracellular_0] + H+ [extracellular_0] | several | 2.A.20.-.- | fig|287.6641.peg.6215 or (fig|287.6641.peg.515 or fig|287.6641.peg.5168) | -
rxn05663_c0: L-tryptophan transport in via proton symport | L-Tryptophan [extracellular_0] + H+ [extracellular_0] <-> L-Tryptophan [cytosol_0] + H+ [cytosol_0] | several | 2.A.3.1.- | fig|287.6641.peg.6480 or (fig|287.6641.peg.2159 or fig|287.6641.peg.4909) | -
rxn05153_c0: sulfate transporting ATPase | H2O [cytosol_0] + ATP [cytosol_0] + Sulfate [extracellular_0] -> ADP [cytosol_0] + Phosphate [cytosol_0] + Sulfate [cytosol_0] + H+ [cytosol_0] | several | 3.6.3.25 | fig|287.6641.peg.327 and fig|287.6641.peg.328 and fig|287.6641.peg.329 and fig|287.6641.peg.326 | -
rxn05651_c0: sulfate transport in via proton symport | Sulfate [extracellular_0] + H+ [extracellular_0] <-> Sulfate [cytosol_0] + H+ [cytosol_0] | several | 2.A.53.-.- | fig|287.6641.peg.2973 or fig|287.6641.peg.29 or fig|287.6641.peg.2796 | -
rxn05195_c0: ATP phosphohydrolase ferric ion transporting | H2O [cytosol_0] + ATP [cytosol_0] + fe3 [extracellular_0] -> ADP [cytosol_0] + Phosphate [cytosol_0] + H+ [cytosol_0] + fe3 [cytosol_0] | several | 3.6.3.30, 7.2.2.e | unknown gene | -
rxn05209_c0: Proton sodium antiport | H+ [cytosol_0] + Na+ [extracellular_0] <-> H+ [extracellular_0] + Na+ [cytosol_0] | several | - | fig|287.6641.peg.1350 or (fig|287.6641.peg.2797 or fig|287.6641.peg.2810) or fig|287.6641.peg.1432 or (fig|287.6641.peg.1432 and unknown gene) | -
rxn10121_c0: Nitrate reductase (Menaquinol-8) | 2 H+ [cytosol_0] + Nitrate [cytosol_0] + Menaquinol 8 [cytosol_0] <-> H2O [cytosol_0] + 2 H+ [extracellular_0] + Nitrite [cytosol_0] + Menaquinone 8 [cytosol_0] | several | - | fig|287.6641.peg.3955 or (fig|287.6641.peg.1176 and fig|287.6641.peg.1175 and fig|287.6641.peg.1174 and fig|287.6641.peg.1177) | -
rxn10163_c0: Tetradecanoate transport via proton symport | H+ [extracellular_0] + Myristic acid [extracellular_0] <-> H+ [cytosol_0] + Myristic acid [cytosol_0] | several | - | fig|287.6641.peg.5478 or fig|287.6641.peg.3973 or fig|287.6641.peg.4469 | -
rxn05618_c0: manganese transport in via proton symport | Mn2+ [extracellular_0] + H+ [extracellular_0] -> Mn2+ [cytosol_0] + H+ [cytosol_0] | several | 2.A.55.-.- | fig|287.6641.peg.4969 or fig|287.6641.peg.5214 | -
rxn10474_c0: cobalt transport in/out via permease (no H+) | Co2+ [cytosol_0] <-> Co2+ [extracellular_0] | several | - | fig|287.6641.peg.3758 or fig|287.6641.peg.3963 or fig|287.6641.peg.6281 | -
rxn10120_c0: Nitrate reductase (Ubiquinol-8) | 2 H+ [cytosol_0] + Nitrate [cytosol_0] + Ubiquinol-8 [cytosol_0] -> H2O [cytosol_0] + 2 H+ [extracellular_0] + Nitrite [cytosol_0] + Ubiquinone-8 [cytosol_0] | several | 1.7.99.4 | (fig|287.6641.peg.1177 and fig|287.6641.peg.1174 and fig|287.6641.peg.1175 and fig|287.6641.peg.1176) or (unknown gene and fig|287.6641.peg.4585 and unknown gene and fig|287.6641.peg.4586) | -
rxn05613_c0: L-methionine S-oxide transport via ABC system | H2O [cytosol_0] + ATP [cytosol_0] + L-Methionine S-oxide [extracellular_0] -> ADP [cytosol_0] + Phosphate [cytosol_0] + H+ [cytosol_0] + L-Methionine S-oxide [cytosol_0] | several | - | unknown gene and (fig|287.6641.peg.6554 or fig|287.6641.peg.3204) and (fig|287.6641.peg.6555 or fig|287.6641.peg.3206 or fig|287.6641.peg.1113) | -
rxn10343_c0: Mercury (Hg+2) ABC transporter | H2O [cytosol_0] + ATP [cytosol_0] + Hg2+ [cytosol_0] -> ADP [cytosol_0] + Phosphate [cytosol_0] + H+ [cytosol_0] + Hg2+ [extracellular_0] | several | - | fig|287.6641.peg.2362 or fig|287.6641.peg.1126 or fig|287.6641.peg.2391 or fig|287.6641.peg.1402 or fig|287.6641.peg.2370 | -
rxn05551_c0: ethanolamine transport in/out via proton symport | H+ [extracellular_0] + Aminoethanol [extracellular_0] <-> H+ [cytosol_0] + Aminoethanol [cytosol_0] | several | 2.A.3.5.- | fig|287.6641.peg.1011 | -
rxn05599_c0: cysteate transport via ABC system | H2O [cytosol_0] + ATP [cytosol_0] + L-Cysteate [extracellular_0] -> ADP [cytosol_0] + Phosphate [cytosol_0] + H+ [cytosol_0] + L-Cysteate [cytosol_0] | several | - | (fig|287.6641.peg.1651 or fig|287.6641.peg.201) and (fig|287.6641.peg.2759 or fig|287.6641.peg.203 or fig|287.6641.peg.2756 or fig|287.6641.peg.2760) and unknown gene | -
rxn05313_c0: phosphate transport inout via three Na symporter | Phosphate [extracellular_0] + 3 Na+ [extracellular_0] <-> Phosphate [cytosol_0] + 3 Na+ [cytosol_0] | several | 2.A.58.-.- | fig|287.6641.peg.5739 or fig|287.6641.peg.6523 | -
rxn05620_c0: MOPS transport via ABC system | H2O [cytosol_0] + ATP [cytosol_0] + MOPS [extracellular_0] -> ADP [cytosol_0] + Phosphate [cytosol_0] + H+ [cytosol_0] + MOPS [cytosol_0] | several | - | (fig|287.6641.peg.2760 or fig|287.6641.peg.2756 or fig|287.6641.peg.2759 or fig|287.6641.peg.203) and (fig|287.6641.peg.1651 or fig|287.6641.peg.201) and unknown gene | -
rxn10806_c0: cytochrome oxidase bd (menaquinol-8: 2 protons) | 0.5 O2 [cytosol_0] + 2 H+ [cytosol_0] + Menaquinol 8 [cytosol_0] -> H2O [cytosol_0] + 2 H+ [extracellular_0] + Menaquinone 8 [cytosol_0] | several | - | fig|287.6641.peg.4438 or fig|287.6641.peg.1115 or fig|287.6641.peg.5312 or fig|287.6641.peg.4436 or fig|287.6641.peg.1116 or fig|287.6641.peg.4162 or fig|287.6641.peg.4435 or fig|287.6641.peg.4437 | -
rxn05201_c0: Hypoxanthine ion-coupled transport | H+ [extracellular_0] + HYXN [extracellular_0] <-> H+ [cytosol_0] + HYXN [cytosol_0] | several | - | fig|287.6641.peg.5632 or fig|287.6641.peg.4231 | -
rxn05656_c0: sulfoacetate transport via ABC system | H2O [cytosol_0] + ATP [cytosol_0] + Sulfoacetate [extracellular_0] -> ADP [cytosol_0] + Phosphate [cytosol_0] + H+ [cytosol_0] + Sulfoacetate [cytosol_0] | several | - | (fig|287.6641.peg.201 or fig|287.6641.peg.1651) and (fig|287.6641.peg.2760 or fig|287.6641.peg.2759 or fig|287.6641.peg.2756 or fig|287.6641.peg.203) and unknown gene | -
rxn10043_c0: cytochrome-c oxidase (H+/e- = 2) | 0.5 O2 [cytosol_0] + 6 H+ [cytosol_0] + 2 Cytochrome c2+ [cytosol_0] <-> H2O [cytosol_0] + 4 H+ [extracellular_0] + 2 Cytochrome c3+ [cytosol_0] | several | 1.9.3.1 | fig|287.6641.peg.119 and fig|287.6641.peg.121 and unknown gene and fig|287.6641.peg.118 | -
rxn05176_c0: thiosulfate transport via ABC system | H2O [cytosol_0] + ATP [cytosol_0] + H2S2O3 [extracellular_0] -> ADP [cytosol_0] + Phosphate [cytosol_0] + H+ [cytosol_0] + H2S2O3 [cytosol_0] | several | 3.6.3.25, 7.3.2.d | fig|287.6641.peg.329 or fig|287.6641.peg.326 | -
rxn05301_c0: TYRt6 | H+ [extracellular_0] + L-Tyrosine [extracellular_0] <-> H+ [cytosol_0] + L-Tyrosine [cytosol_0] | several | 2.A.3.1.- | fig|287.6641.peg.2159 or fig|287.6641.peg.4909 | -
rxn05468_c0: O2 transport via diffusion | O2 [extracellular_0] <-> O2 [cytosol_0] | several | - | unknown gene | -
rxn09692_c0: choline transport via proton symport | H+ [extracellular_0] + Choline [extracellular_0] <-> H+ [cytosol_0] + Choline [cytosol_0] | several | - | fig|287.6641.peg.1111 or fig|287.6641.peg.6419 | -
rxn05621_c0: methanesulfonate transport via ABC system | H2O [cytosol_0] + ATP [cytosol_0] + methanesulfonate [extracellular_0] -> ADP [cytosol_0] + Phosphate [cytosol_0] + H+ [cytosol_0] + methanesulfonate [cytosol_0] | several | - | unknown gene and (fig|287.6641.peg.201 or fig|287.6641.peg.1651) and (fig|287.6641.peg.2760 or fig|287.6641.peg.2759 or fig|287.6641.peg.203 or fig|287.6641.peg.2756) | -
rxn05197_c0: Uracil permease | H+ [extracellular_0] + Uracil [extracellular_0] <-> H+ [cytosol_0] + Uracil [cytosol_0] | several | 2.A.40.-.- | fig|287.6641.peg.509 or fig|287.6641.peg.5546 | -
rxn10161_c0: Octadecanoate transport via proton symport | H+ [extracellular_0] + ocdca [extracellular_0] <-> H+ [cytosol_0] + ocdca [cytosol_0] | several | - | fig|287.6641.peg.3973 or fig|287.6641.peg.4469 or fig|287.6641.peg.5478 | -
rxn05206_c0: Potassium uptake | K+ [extracellular_0] <-> K+ [cytosol_0] | several | 1.A.1.-.- | fig|287.6641.peg.6069 or fig|287.6641.peg.4346 | -
rxn05306_c0: PHEt6 | L-Phenylalanine [extracellular_0] + H+ [extracellular_0] <-> L-Phenylalanine [cytosol_0] + H+ [cytosol_0] | several | 2.A.3.1.- | unknown gene and (fig|287.6641.peg.4909 or fig|287.6641.peg.2159) | -
rxn05605_c0: Maltose permease MAL31 | H+ [extracellular_0] + L-Malate [extracellular_0] <-> H+ [cytosol_0] + L-Malate [cytosol_0] | several | 2.A.56.-.- | fig|287.6641.peg.132 | -
rxn05467_c0: CO2 transporter via diffusion | CO2 [extracellular_0] <-> CO2 [cytosol_0] | several | - | unknown gene | -
rxn05514_c0: calcium transport in/out via proton antiporter | H+ [cytosol_0] + Ca2+ [extracellular_0] -> H+ [extracellular_0] + Ca2+ [cytosol_0] | several | 2.A.19.-.- | unknown gene | -
rxn10473_c0: chlorideion transport out via diffusion | Cl- [extracellular_0] -> Cl- [cytosol_0] | several | - | unknown gene | -
rxn12376_c0: transport of 4-hydroxybenzyl alcohol [extraorganism-cytosol](passive) | 4-Hydroxy-benzylalcohol [cytosol_0] -> 4-Hydroxy-benzylalcohol [extracellular_0] | several | - | unknown gene | -
rxn05221_c0: NaProline L symporter | L-Proline [extracellular_0] + Na+ [extracellular_0] <-> L-Proline [cytosol_0] + Na+ [cytosol_0] | several | - | fig|287.6641.peg.4997 | -
rxn10945_c0: EX_pro_L_e | L-Proline [cytosol_0] <-> L-Proline [extracellular_0] | several | - | fig|287.6641.peg.6414 | -
rxn05638_c0: L-proline transport in via proton symport | H+ [extracellular_0] + L-Proline [extracellular_0] <-> H+ [cytosol_0] + L-Proline [cytosol_0] | several | - | fig|287.6641.peg.6414 | -
rxn10148_c0: Lysine/Cadaverine antiporter | L-Lysine [extracellular_0] + H+ [extracellular_0] + Cadaverine [cytosol_0] <-> L-Lysine [cytosol_0] + H+ [cytosol_0] + Cadaverine [extracellular_0] | several | - | fig|287.6641.peg.3819 | -
rxn09674_c0: L-lysine reversible transport via proton symport | L-Lysine [extracellular_0] + H+ [extracellular_0] <-> L-Lysine [cytosol_0] + H+ [cytosol_0] | several | - | fig|287.6641.peg.5525 | -
rxn05305_c0: L lysine transport out via proton antiport reversible | L-Lysine [cytosol_0] + H+ [extracellular_0] <-> L-Lysine [extracellular_0] + H+ [cytosol_0] | several | - | fig|287.6641.peg.882 or fig|287.6641.peg.2639 or fig|287.6641.peg.1427 or fig|287.6641.peg.2250 | -
rxn10481_c0: Copper transport via ABC system | H2O [cytosol_0] + ATP [cytosol_0] + Cu2+ [extracellular_0] -> ADP [cytosol_0] + Phosphate [cytosol_0] + Cu2+ [cytosol_0] + H+ [cytosol_0] | several | - | fig|287.6641.peg.2391 or fig|287.6641.peg.1126 or fig|287.6641.peg.2362 or fig|287.6641.peg.2370 or fig|287.6641.peg.4200 or fig|287.6641.peg.1402 | -
rxn05528_c0: Copper transporting ATPase | H2O [cytosol_0] + ATP [cytosol_0] + Cu2+ [cytosol_0] -> ADP [cytosol_0] + Phosphate [cytosol_0] + Cu2+ [extracellular_0] + H+ [cytosol_0] | several | 3.6.3.-, 3.6.3.4, 3.A.3.-.- | fig|287.6641.peg.2391 or fig|287.6641.peg.1126 or fig|287.6641.peg.2362 or fig|287.6641.peg.2370 or fig|287.6641.peg.4200 or fig|287.6641.peg.1402 | -
rxn10571_c0: Mg2 importing ATPase | H2O [cytosol_0] + ATP [cytosol_0] + Mg [extracellular_0] -> ADP [cytosol_0] + Phosphate [cytosol_0] + H+ [cytosol_0] + Mg [cytosol_0] | several | 3.6.3.2, 7.2.2.m | unknown gene | -
rxn05616_c0: magnesium transport in/out via permease (no H+) | Mg [cytosol_0] <-> Mg [extracellular_0] | several | 1.A.35.-.- | fig|287.6641.peg.6281 or fig|287.6641.peg.3758 or fig|287.6641.peg.3963 | -

Genes: fig|287.6641.peg.4890, fig|287.6641.peg.6171, fig|287.6641.peg.132, fig|287.6641.peg.4255, fig|287.6641.peg.1739, fig|287.6641.peg.1115, fig|287.6641.peg.3204, fig|287.6641.peg.6554, fig|287.6641.peg.3206, fig|287.6641.peg.6555, fig|287.6641.peg.1113, fig|287.6641.peg.1126, fig|287.6641.peg.2362, fig|287.6641.peg.2391, fig|287.6641.peg.1402, fig|287.6641.peg.2370, fig|287.6641.peg.243, fig|287.6641.peg.6215, fig|287.6641.peg.5168, fig|287.6641.peg.515, fig|287.6641.peg.1328, fig|287.6641.peg.1537, fig|287.6641.peg.4997, fig|287.6641.peg.498, fig|287.6641.peg.4486, fig|287.6641.peg.3819, fig|287.6641.peg.1539, fig|287.6641.peg.1941, fig|287.6641.peg.4652, fig|287.6641.peg.3268, fig|287.6641.peg.4200, fig|287.6641.peg.6244, fig|287.6641.peg.4177, fig|287.6641.peg.216, fig|287.6641.peg.2168, fig|287.6641.peg.3620, fig|287.6641.peg.2119, fig|287.6641.peg.6301, fig|287.6641.peg.6175, fig|287.6641.peg.201, fig|287.6641.peg.1651, fig|287.6641.peg.2760, fig|287.6641.peg.203, fig|287.6641.peg.2759, fig|287.6641.peg.2756, fig|287.6641.peg.236, fig|287.6641.peg.237, fig|287.6641.peg.3669, fig|287.6641.peg.143, fig|287.6641.peg.4438, fig|287.6641.peg.4436, fig|287.6641.peg.4435, fig|287.6641.peg.4437, fig|287.6641.peg.1116, fig|287.6641.peg.4162, fig|287.6641.peg.5312, fig|287.6641.peg.6550, fig|287.6641.peg.5478, fig|287.6641.peg.4469, fig|287.6641.peg.3973, fig|287.6641.peg.2242, fig|287.6641.peg.2240, fig|287.6641.peg.2241, fig|287.6641.peg.348, fig|287.6641.peg.349, fig|287.6641.peg.350, fig|287.6641.peg.5907, fig|287.6641.peg.1327, fig|287.6641.peg.5727, fig|287.6641.peg.5726, fig|287.6641.peg.5728, fig|287.6641.peg.3309, fig|287.6641.peg.3308, fig|287.6641.peg.182, fig|287.6641.peg.2716, fig|287.6641.peg.2706, fig|287.6641.peg.2711, fig|287.6641.peg.2714, fig|287.6641.peg.2713, fig|287.6641.peg.2705, fig|287.6641.peg.2712, fig|287.6641.peg.2707, fig|287.6641.peg.2710, fig|287.6641.peg.2709, fig|287.6641.peg.2718, fig|287.6641.peg.3748, fig|287.6641.peg.2717, fig|287.6641.peg.2715, fig|287.6641.peg.2708, fig|287.6641.peg.509, fig|287.6641.peg.502, fig|287.6641.peg.4109, fig|287.6641.peg.4110, fig|287.6641.peg.4108, fig|287.6641.peg.5685, fig|287.6641.peg.5525, fig|287.6641.peg.6480, fig|287.6641.peg.2159, fig|287.6641.peg.4909, fig|287.6641.peg.327, fig|287.6641.peg.328, fig|287.6641.peg.329, fig|287.6641.peg.326, fig|287.6641.peg.6414, fig|287.6641.peg.1350, fig|287.6641.peg.2797, fig|287.6641.peg.2810, fig|287.6641.peg.1432, fig|287.6641.peg.3955, fig|287.6641.peg.1176, fig|287.6641.peg.1175, fig|287.6641.peg.1174, fig|287.6641.peg.1177, fig|287.6641.peg.4969, fig|287.6641.peg.5214, fig|287.6641.peg.3758, fig|287.6641.peg.3963, fig|287.6641.peg.6281, fig|287.6641.peg.4585, fig|287.6641.peg.4586, fig|287.6641.peg.1011, fig|287.6641.peg.5739, fig|287.6641.peg.6523, fig|287.6641.peg.5632, fig|287.6641.peg.4231, fig|287.6641.peg.2973, fig|287.6641.peg.29, fig|287.6641.peg.2796, fig|287.6641.peg.119, fig|287.6641.peg.121, fig|287.6641.peg.118, fig|287.6641.peg.1111, fig|287.6641.peg.6419, fig|287.6641.peg.5546, fig|287.6641.peg.6069, fig|287.6641.peg.4346, fig|287.6641.peg.882, fig|287.6641.peg.2639, fig|287.6641.peg.1427, fig|287.6641.peg.2250